Membrane Lipid Metabolism in Serratia liquefaciens ATCC 27592
Subsystem of EMBL GEMs Serratia liquefaciens ATCC 27592, a genome-scale metabolic model of Serratia liquefaciens ATCC 27592. It holds 53 reactions and 24 genes.
The model file names no subsystems; reactions are grouped by the subsystem or pathway that their identifiers have in BiGG, VMH, KEGG or MetaCyc, so a group may be only a fragment of its pathway.

1. Acyl-CoA dehydrogenase (butanoyl-CoA) (ACOAD1f), EC 1.3.99.3
   Butanoyl-CoA + FAD <=> Crotonoyl-CoA + FADH2  (cytosol)
   Genes: M495_RS01525 or fadE

2. 3-hydroxyacyl-CoA dehydratase (3-hydroxybutanoyl-CoA) (ECOAH1), EC 4.2.1.55
   (S)-3-Hydroxybutanoyl-CoA <=> Crotonoyl-CoA + H2O  (cytosol)
   Genes: fadB or fadJ or M495_RS18130

3. Acyl-CoA dehydrogenase (hexanoyl-CoA) (ACOAD2f), EC 1.3.99.3
   FAD + Hexanoyl-CoA (n-C6:0CoA) <=> FADH2 + Trans-Hex-2-enoyl-CoA  (cytosol)
   Genes: M495_RS01525 or fadE

4. 3-hydroxyacyl-CoA dehydratase (3-hydroxyhexanoyl-CoA) (ECOAH2), EC 4.2.1.74
   (S)-3-Hydroxyhexanoyl-CoA <=> H2O + Trans-Hex-2-enoyl-CoA  (cytosol)
   Genes: fadB or fadJ or M495_RS18130

5. Acyl-CoA dehydrogenase (octanoyl-CoA) (ACOAD3f), EC 1.3.99.3
   FAD + Octanoyl-CoA (n-C8:0CoA) <=> FADH2 + Trans-Oct-2-enoyl-CoA  (cytosol)
   Genes: M495_RS01525 or fadE

6. 3-hydroxyacyl-CoA dehydratase (3-hydroxyoctanoyl-CoA) (ECOAH3), EC 4.2.1.74
   (S)-3-Hydroxyoctanoyl-CoA <=> H2O + Trans-Oct-2-enoyl-CoA  (cytosol)
   Genes: fadB or fadJ or M495_RS18130

7. Acyl-CoA dehydrogenase (dodecanoyl-CoA) (ACOAD5f), EC 1.3.99.3
   Dodecanoyl-CoA (n-C12:0CoA) + FAD => Trans-Dodec-2-enoyl-CoA + FADH2  (cytosol)
   Genes: M495_RS01525 or fadE

8. 3-hydroxyacyl-CoA dehydratase (3-hydroxydodecanoyl-CoA) (ECOAH5), EC 4.2.1.74
   (S)-3-Hydroxydodecanoyl-CoA <=> Trans-Dodec-2-enoyl-CoA + H2O  (cytosol)
   Genes: fadB or fadJ or M495_RS18130

9. Acyl-CoA dehydrogenase (tetradecanoyl-CoA) (ACOAD6f), EC 1.3.99.3
   FAD + Tetradecanoyl-CoA (n-C14:0CoA) <=> FADH2 + Trans-Tetradec-2-enoyl-CoA  (cytosol)
   Genes: M495_RS01525 or fadE

10. 3-cis-2-trans-enoyl-CoA isomerase (CTECOAI6), EC 5.3.3.8
   Tetradecenoyl-CoA (n-C14:1CoA) <=> Trans-Tetradec-2-enoyl-CoA  (cytosol)
   Genes: fadB or M495_RS15040 or M495_RS18130

11. 3-hydroxyacyl-CoA dehydratase (3-hydroxytetradecanoyl-CoA) (ECOAH6), EC 4.2.1.74
   (S)-3-Hydroxytetradecanoyl-CoA <=> H2O + Trans-Tetradec-2-enoyl-CoA  (cytosol)
   Genes: fadB or fadJ or M495_RS18130

12. Acyl-CoA dehydrogenase (octadecanoyl-CoA) (ACOAD8f)
   FAD + Stearoyl-CoA (n-C18:0CoA) <=> FADH2 + Trans-Octadec-2-enoyl-CoA  (cytosol)
   Genes: M495_RS01525 or fadE

13. 3-cis-2-trans-enoyl-CoA isomerase (CTECOAI8), EC 5.3.3.8
   Octadecenoyl-CoA (n-C18:1CoA) <=> Trans-Octadec-2-enoyl-CoA  (cytosol)
   Genes: fadB or M495_RS15040 or M495_RS18130

14. 3-hydroxyacyl-CoA dehydratase (3-hydroxyoctadecanoyl-CoA) (ECOAH8), EC 4.2.1.134
   (S)-3-Hydroxyoctadecanoyl-CoA <=> H2O + Trans-Octadec-2-enoyl-CoA  (cytosol)
   Genes: fadB or fadJ or M495_RS18130

15. 3-cis-2-trans-enoyl-CoA isomerase (CTECOAI7), EC 5.3.3.8
   Hexadecenoyl-CoA (n-C16:1CoA) <=> Trans-Hexadec-2-enoyl-CoA  (cytosol)
   Genes: fadB or M495_RS15040 or M495_RS18130

16. Acyl-CoA dehydrogenase (hexadecanoyl-CoA) (ACOAD7f), EC 1.3.99.3
   FAD + Palmitoyl-CoA (n-C16:0CoA) <=> FADH2 + Trans-Hexadec-2-enoyl-CoA  (cytosol)
   Genes: M495_RS01525 or fadE

17. 3-hydroxyacyl-CoA dehydratase (3-hydroxyhexadecanoyl-CoA) (ECOAH7), EC 4.2.1.74
   (S)-3-Hydroxyhexadecanoyl-CoA <=> H2O + Trans-Hexadec-2-enoyl-CoA  (cytosol)
   Genes: fadB or fadJ or M495_RS18130

18. Acetyl-CoA C-acetyltransferase (ACACT1r), EC 2.3.1.9
   2 Acetyl-CoA <=> Acetoacetyl-CoA + CoA  (cytosol)
   Genes: fadA or M495_RS08440 or fadI

19. 3-hydroxyacyl-CoA dehydrogenase (acetoacetyl-CoA) (HACD1), EC 1.1.1.35
   Acetoacetyl-CoA + H+ + NADH <=> (S)-3-Hydroxybutanoyl-CoA + NAD+  (cytosol)
   Genes: fadB or fadJ

20. 3-hydroxyacyl-CoA dehydrogenase (acetoacetyl-CoA) (HACD1i), EC 1.1.1.35
   (S)-3-Hydroxybutanoyl-CoA + NAD+ => Acetoacetyl-CoA + H+ + NADH  (cytosol)
   Genes: fadB or M495_RS15040 or fadJ or WP_041414550.1

21. 3-ketoacyl-CoA thiolase (KAT1), EC 2.3.1.9
   Acetoacetyl-CoA + CoA => 2 Acetyl-CoA  (cytosol)
   Genes: fadA or fadI

22. Acetyl-CoA C-acyltransferase (butanoyl-CoA) (r) (ACACT2r), EC 2.3.1.9
   Acetyl-CoA + Butanoyl-CoA <=> 3-Oxohexanoyl-CoA + CoA  (cytosol)
   Genes: fadA or fadI

23. 3-hydroxyacyl-CoA dehydrogenase (3-oxohexanoyl-CoA) (HACD2), EC 1.1.1.35
   3-Oxohexanoyl-CoA + H+ + NADH <=> (S)-3-Hydroxyhexanoyl-CoA + NAD+  (cytosol)
   Genes: fadB or fadJ

24. 3-hydroxyacyl-CoA dehydrogenase (3-oxohexanoyl-CoA) (HACD2i), EC 1.1.1.35
   (S)-3-Hydroxyhexanoyl-CoA + NAD+ => 3-Oxohexanoyl-CoA + H+ + NADH  (cytosol)
   Genes: fadB or M495_RS15040 or fadJ or WP_041414550.1

25. Acetyl-CoA C-acyltransferase (hexanoyl-CoA) (r) (ACACT3r), EC 2.3.1.9
   Acetyl-CoA + Hexanoyl-CoA (n-C6:0CoA) <=> 3-Oxooctanoyl-CoA + CoA  (cytosol)
   Genes: fadA or fadI

26. 3-hydroxyacyl-CoA dehydrogenase (3-oxooctanoyl-CoA) (HACD3), EC 1.1.1.35
   3-Oxooctanoyl-CoA + H+ + NADH <=> (S)-3-Hydroxyoctanoyl-CoA + NAD+  (cytosol)
   Genes: fadB or fadJ

27. 3-hydroxyacyl-CoA dehydrogenase (3-oxooctanoyl-CoA) (HACD3i), EC 1.1.1.35
   (S)-3-Hydroxyoctanoyl-CoA + NAD+ => 3-Oxooctanoyl-CoA + H+ + NADH  (cytosol)
   Genes: fadB or M495_RS15040 or fadJ or WP_041414550.1

28. Acetyl-CoA C-acyltransferase (octanoyl-CoA) (r) (ACACT4r), EC 2.3.1.9
   Acetyl-CoA + Octanoyl-CoA (n-C8:0CoA) <=> 3-Oxodecanoyl-CoA + CoA  (cytosol)
   Genes: fadA or fadI

29. 3-hydroxyacyl-CoA dehydrogenase (3-oxodecanoyl-CoA) (HACD4), EC 1.1.1.35
   3-Oxodecanoyl-CoA + H+ + NADH <=> (S)-3-Hydroxydecanoyl-CoA + NAD+  (cytosol)
   Genes: fadB or fadJ

30. 3-hydroxyacyl-CoA dehydratase (3-hydroxydecanoyl-CoA) (ECOAH4), EC 4.2.1.74
   (S)-3-Hydroxydecanoyl-CoA <=> Trans-Dec-2-enoyl-CoA + H2O  (cytosol)
   Genes: fadB or fadJ or M495_RS18130

31. Acyl-CoA dehydrogenase (decanoyl-CoA) (ACOAD4f), EC 1.3.99.3
   Decanoyl-CoA (n-C10:0CoA) + FAD <=> Trans-Dec-2-enoyl-CoA + FADH2  (cytosol)
   Genes: M495_RS01525 or fadE

32. 3-hydroxyacyl-CoA dehydrogenase (3-oxodecanoyl-CoA) (HACD4i), EC 1.1.1.35
   (S)-3-Hydroxydecanoyl-CoA + NAD+ => 3-Oxodecanoyl-CoA + H+ + NADH  (cytosol)
   Genes: fadB or M495_RS15040 or fadJ or WP_041414550.1

33. Acetyl-CoA C-acyltransferase (dodecanoyl-CoA) (r) (ACACT6r), EC 2.3.1.9
   Acetyl-CoA + Dodecanoyl-CoA (n-C12:0CoA) <=> 3-Oxotetradecanoyl-CoA + CoA  (cytosol)
   Genes: fadA or fadI

34. 3-hydroxyacyl-CoA dehydrogenase (3-oxotetradecanoyl-CoA) (HACD6), EC 1.1.1.35
   3-Oxotetradecanoyl-CoA + H+ + NADH <=> (S)-3-Hydroxytetradecanoyl-CoA + NAD+  (cytosol)
   Genes: fadB or fadJ

35. 3-hydroxyacyl-CoA dehydrogenase (3-oxotetradecanoyl-CoA) (HACD6i), EC 1.1.1.35
   (S)-3-Hydroxytetradecanoyl-CoA + NAD+ => 3-Oxotetradecanoyl-CoA + H+ + NADH  (cytosol)
   Genes: fadB or M495_RS15040 or fadJ or WP_041414550.1

36. Acetyl-CoA C-acyltransferase (tetradecanoyl-CoA) (r) (ACACT7r), EC 2.3.1.9
   Acetyl-CoA + Tetradecanoyl-CoA (n-C14:0CoA) <=> 3-Oxohexadecanoyl-CoA + CoA  (cytosol)
   Genes: fadA or fadI

37. 3-hydroxyacyl-CoA dehydrogenase (3-oxohexadecanoyl-CoA) (HACD7), EC 1.1.1.35
   3-Oxohexadecanoyl-CoA + H+ + NADH <=> (S)-3-Hydroxyhexadecanoyl-CoA + NAD+  (cytosol)
   Genes: fadB or fadJ

38. 3-hydroxyacyl-CoA dehydrogenase (3-oxohexadecanoyl-CoA) (HACD7i), EC 1.1.1.35
   (S)-3-Hydroxyhexadecanoyl-CoA + NAD+ => 3-Oxohexadecanoyl-CoA + H+ + NADH  (cytosol)
   Genes: fadB or M495_RS15040 or fadJ or WP_041414550.1

39. Acetyl-CoA acyltransferase (hexadecanoyl-CoA), (r) (ACACT8r)
   3-Oxooctadecanoyl-CoA + CoA <=> Acetyl-CoA + Palmitoyl-CoA (n-C16:0CoA)  (cytosol)
   Genes: fadA or fadI

40. Acetyl-CoA carboxylase (ACCOAC), EC 6.4.1.2
   Acetyl-CoA + ATP + Bicarbonate => ADP + H+ + Malonyl-CoA + Phosphate  (cytosol)
   Genes: accD and accA and accB and accC

41. Malonyl-CoA-ACP transacylase (MCOATA), EC 2.3.1.86
   Acyl carrier protein + Malonyl-CoA <=> CoA + Malonyl-[acyl-carrier protein]  (cytosol)
   Genes: fabD or (acpP and fabD)

42. Beta-ketoacyl-ACP synthase (KAS14), EC 2.3.1.86
   Acetyl-ACP + H+ + Malonyl-[acyl-carrier protein] => Acyl carrier protein + Acetoacetyl-ACP + CO2  (cytosol)
   Genes: M495_RS03750 or M495_RS03765 or fabF or M495_RS14540 or fabB or fabF

43. Acetyl-CoA ACP transacylase (ACOATA), EC 2.3.1.86
   Acyl carrier protein + Acetyl-CoA <=> Acetyl-ACP + CoA  (cytosol)
   Genes: M495_RS03750 or M495_RS03765 or fabF or M495_RS14540 or M495_RS09050 or (acpP and M495_RS09050)

44. Beta-ketoacyl-ACP synthase (2) (KAS15), EC 2.3.1.180
   Acetyl-CoA + H+ + Malonyl-[acyl-carrier protein] => Acetoacetyl-ACP + CO2 + CoA  (cytosol)
   Genes: M495_RS03750 or fabF or M495_RS14540 or M495_RS09050

45. 3-hydroxy-myristoyl-ACP synthesis (KAS16)
   Dodecanoyl-ACP (n-C12:0ACP) + 2 H+ + Malonyl-[acyl-carrier protein] + NADPH => (R)-3-Hydroxytetradecanoyl-[acyl-carrier protein] + Acyl carrier protein + CO2 + NADP+  (cytosol)
   Genes: (fabG and fabB) or (fabG and fabF)

46. Malonyl-ACP decarboxylase (MACPD), EC 4.1.1.87
   H+ + Malonyl-[acyl-carrier protein] => Acetyl-ACP + CO2  (cytosol)
   Genes: M495_RS03750 or M495_RS03765 or fabF or M495_RS14540 or fabB

47. Acetyl-CoA C-acyltransferase (decanoyl-CoA) (r) (ACACT5r), EC 2.3.1.9
   3-Oxododecanoyl-CoA + CoA => Acetyl-CoA + Decanoyl-CoA (n-C10:0CoA)  (cytosol)
   Genes: fadA or fadI

48. CDP-Diacylglycerol pyrophostatase (Ecoli) (CDAPPA_EC)
   H2O + 0.02 CDPdiacylglycerol (E coli) => CMP + 2 H+ + 0.02 Phosphatidate (E.coli)  (cytosol)

49. CDP-Diacylglycerol synthetase (Ecoli) (DASYN_EC)
   CTP + H+ + 0.02 Phosphatidate (E.coli) <=> Diphosphate + 0.02 CDPdiacylglycerol (E coli)  (cytosol)
   Genes: cdsA

50. 3-hydroxyacyl-CoA dehydrogenase (3-oxododecanoyl-CoA) (HACD5), EC 1.1.1.35
   3-Oxododecanoyl-CoA + H+ + NADH <=> (S)-3-Hydroxydodecanoyl-CoA + NAD+  (cytosol)
   Genes: fadB or fadJ

51. 3-hydroxyacyl-CoA dehydrogenase (3-oxododecanoyl-CoA) (HACD5i), EC 1.1.1.35
   (S)-3-Hydroxydodecanoyl-CoA + NAD+ => 3-Oxododecanoyl-CoA + H+ + NADH  (cytosol)
   Genes: fadB or M495_RS15040 or fadJ or WP_041414550.1

52. 3-hydroxyacyl-CoA dehydrogenase (3-oxooctadecanoyl-CoA), peroxisomal (HACD8), EC 1.1.1.35
   3-Oxooctadecanoyl-CoA + H+ + NADH <=> (S)-3-Hydroxyoctadecanoyl-CoA + NAD+  (cytosol)
   Genes: fadB or fadJ

53. 3-hydroxyacyl-CoA dehydrogenase (3-oxooctadecanoyl-CoA) (HACD8i), EC 1.1.1.35
   (S)-3-Hydroxyoctadecanoyl-CoA + NAD+ => 3-Oxooctadecanoyl-CoA + H+ + NADH  (cytosol)
   Genes: fadB or M495_RS15040 or fadJ